One subsystem of Path2Models BMID000000141535, a genome-scale metabolic model of Sulfolobus islandicus (strain M.14.25 / Kamchatka #1): 1 reaction and 14 genes.
The model assigns no subsystems; reactions are grouped by the KEGG pathway of their KEGG reaction, so a group may be only a fragment of its pathway. Arrows are two-way because the pipeline did not curate directions.

- 2,4-Diamino-6-nitrotoluene ⇌ 2,4-Diamino-6-hydroxylaminotoluene in the intracellular. R08034 (EC 1.12.7.2, 1.12.99.6, 1.2.7.1, 1.2.7.4, 1.2.99.2, 2.1.1.245), encoded by M1425_RS01705 [M1425_0343] or M1425_RS01710 [M1425_0344] or M1425_RS01715 [M1425_0345] or M1425_RS01840 [M1425_0371] or M1425_RS01845 [M1425_0372] or M1425_RS01850 [M1425_0373] or M1425_RS01855 [M1425_0374] or M1425_RS12840 [M1425_2566] or M1425_RS12845 [M1425_2567] or M1425_RS12850 [M1425_2568] or porB [M1425_2569] or cutC [M1425_0223] or cutB [M1425_0224] or cutA [M1425_2673] or cutC [M1425_2674] or cutB [M1425_2675].

Subsystem: Nitrotoluene degradation